Cardiolipin Biosynthesis CL(i-12:0/15:0/a-15:0/17:0) (SMP0232450)

Organism: Homo sapiens
Category: Metabolite Pathway / Metabolic

Description
Cardiolipin (CL) is an important component of the inner mitochondrial membrane where it constitutes about 20% of the total lipid composition. It is essential for the optimal function of numerous enzymes that are involved in mitochondrial energy metabolism (Wikipedia). Cardiolipin biosynthesis occurs mainly in the mitochondria, but there also exists an alternative synthesis route for CDP-diacylglycerol that takes place in the endoplasmic reticulum. This second route may supplement this pathway. All membrane-localized enzymes are coloured dark green in the image. First, dihydroxyacetone phosphate (or glycerone phosphate) from glycolysis is used by the cytosolic enzyme glycerol-3-phosphate dehydrogenase [NAD(+)] to synthesize sn-glycerol 3-phosphate. Second, the mitochondrial outer membrane enzyme glycerol-3-phosphate acyltransferase esterifies an acyl-group to the sn-1 position of sn-glycerol 3-phosphate to form 1-acyl-sn-glycerol 3-phosphate (lysophosphatidic acid or LPA). Third, the enzyme 1-acyl-sn-glycerol-3-phosphate acyltransferase converts LPA into phosphatidic acid (PA or 1,2-diacyl-sn-glycerol 3-phosphate) by esterifying an acyl-group to the sn-2 position of the glycerol backbone. PA is then transferred to the inner mitochondrial membrane to continue cardiolipin synthesis. Fourth, magnesium-dependent phosphatidate cytidylyltransferase catalyzes the conversion of PA into CDP-diacylglycerol. Fifth, CDP-diacylglycerol--glycerol-3-phosphate 3-phosphatidyltransferase synthesizes phosphatidylglycerophosphate (PGP). Sixth, phosphatidylglycerophosphatase and protein-tyrosine phosphatase dephosphorylates PGP to form phosphatidylglycerol (PG). Last, cardiolipin synthase catalyzes the synthesis of cardiolipin by transferring a phosphatidyl group from a second CDP-diacylglycerol to PG. It requires a divalent metal cation cofactor.

Proteins
Glycerol-3-phosphate dehydrogenase [NAD(+)], cytoplasmic (GPD1, P21695); 1-Acyl-sn-glycerol-3-phosphate acyltransferase epsilon (AGPAT5, Q9NUQ2); Phosphatidate cytidylyltransferase 2 (CDS2, O95674); CDP-diacylglycerol--glycerol-3-phosphate 3-phosphatidyltransferase, mitochondrial (PGS1, Q32NB8); Phosphatidylglycerophosphatase and protein-tyrosine phosphatase 1 (PTPMT1, Q8WUK0); Cardiolipin synthase (CRLS1, Q9UJA2); Glycerol-3-phosphate acyltransferase

Genes in the diagram
GPAM

Metabolites
Coenzyme A; Cytidine monophosphate; Cytidine triphosphate; Dihydroxyacetone phosphate; Glycerol 3-phosphate; Hydrogen Ion; Isododecanoyl-CoA; LysoPA(i-12:0/0:0); NAD; NADH; Pentadecanoyl-CoA; PG(16:0/16:0); Phosphate; Pyrophosphate; Water

Reactions among these elements
1. Dihydroxyacetone phosphate + NADH => Glycerol 3-phosphate + NAD; catalyst: Glycerol-3-phosphate dehydrogenase [NAD(+)], cytoplasmic (GPD1)
2. Isododecanoyl-CoA + Glycerol 3-phosphate => Coenzyme A + LysoPA(i-12:0/0:0); catalyst: Glycerol-3-phosphate acyltransferase (GPAM)

References
PMID 16678169, PMID 21173190, PMID 22409430, PMID 16460752, PMID 24549054, PMID 7772607, PMID 14702039, PMID 17974005